Pathway: C5-Branched dibasic acid metabolism - Pseudomonas aeruginosa DK2
KEGG pathway pdk00660
Organism: Pseudomonas aeruginosa DK2 (Prokaryotes > Bacteria > other Gammaproteobacteria > Pseudomonas)
Genes are placed on KEGG's reference pathway by orthology. The organism may not use every step.
Class: Metabolism > Carbohydrate metabolism

## Isoleucine biosynthesis, pyruvate => 2-oxobutanoate (module M00535, partly present)
Step 1: Pyruvate => (R)-2-Methylmalate. Reaction R07399. No gene is listed for this step.
Step 2: (R)-2-Methylmalate <=> 2-Methylmaleate. (R)-2-Methylmalate <=> 2-Methylmaleate + H2O (R03896, EC 4.2.1.35). Catalysed by 3-isopropylmalate/(R)-2-methylmalate dehydratase large subunit: PADK2_08730; 3-isopropylmalate/(R)-2-methylmalate dehydratase small subunit: leuD (PADK2_08735).
Step 3: 2-Methylmaleate <=> D-erythro-3-Methylmalate. 2-Methylmaleate + H2O <=> D-erythro-3-Methylmalate (R03898, EC 4.2.1.35). Catalysed by 3-isopropylmalate/(R)-2-methylmalate dehydratase large subunit: PADK2_08730; 3-isopropylmalate/(R)-2-methylmalate dehydratase small subunit: leuD.
Step 4: D-erythro-3-Methylmalate <=> 2-Oxobutanoate. 2-Oxobutanoate + CO2 + NADH + H+ <=> D-erythro-3-Methylmalate + NAD+ (R00994, EC 1.1.1.85). Catalysed by 3-isopropylmalate dehydrogenase: PADK2_08745.

## Further reactions
Pyruvate => (S)-2-Acetolactate. (S)-2-Acetolactate + CO2 <=> 2 Pyruvate (R00226, EC 2.2.1.6). Catalysed by acetolactate synthase I/II/III large subunit: PADK2_15470, PADK2_18625, PADK2_24945; acetolactate synthase I/III small subunit: ilvH (PADK2_24940).
Itaconate <=> Itaconyl-CoA. ATP + Itaconate + CoA <=> ADP + Orthophosphate + Itaconyl-CoA (R02404, EC 6.2.1.5). Catalysed by succinyl-CoA synthetase alpha subunit: PADK2_17760; succinyl-CoA synthetase beta subunit: sucC (PADK2_17765).
Itaconyl-CoA <=> Itaconate. Succinyl-CoA + Itaconate <=> Succinate + Itaconyl-CoA (R02407, EC 2.8.3.-). Catalysed by itaconate CoA-transferase: PADK2_21290.
(3S)-Citramalyl-CoA <=> Pyruvate. (3S)-Citramalyl-CoA <=> Acetyl-CoA + Pyruvate (R00237, EC 4.1.3.25). Catalysed by (S)-citramalyl-CoA lyase: PADK2_21285.
(3S)-Citramalyl-CoA <=> Itaconyl-CoA. (3S)-Citramalyl-CoA <=> Itaconyl-CoA + H2O (R02491, EC 4.2.1.56). Catalysed by itaconyl-CoA hydratase / mesaconyl-C4 CoA hydratase: PADK2_21310.
(S)-2-Methylmalate <=> (3S)-Citramalyl-CoA. Succinyl-CoA + (S)-2-Methylmalate <=> Succinate + (3S)-Citramalyl-CoA (R03154, EC 2.8.3.22). Catalysed by itaconate CoA-transferase: PADK2_21290.
